AGORA2 Pseudomonas stutzeri A1501: Starch and sucrose metabolism
Organism: Pseudomonas stutzeri A1501
15 reactions and 14 genes.
Reactions are grouped by the subsystem they have in other AGORA2 strains.

1. Alpha-Amylase, Extracellular (Strch1 -> Strch2), periplasmatic (AMY1epp)
   8 Water + starch, structure 1 (1,6-{7[1,4-Glc], 4[1,4-Glc]}) => 8 D-glucose + starch, structure 2 (1,6-{2[1,4-Glc], [1,4-Glc]})  (periplasm)

2. Oligo-1, 6-Glucosidase (Strch2 ->Strch3), Extracellular, periplasmatic (O16G2epp)
   Water + starch, structure 2 (1,6-{2[1,4-Glc], [1,4-Glc]}) => D-glucose + Maltose  (periplasm)

3. 1,4-beta-D-Glucan glucohydrolase, reversible (BGLAr), EC 3.2.1.21
   cellobiose + Water <=> 2 beta D-glucose  (cytoplasm)
   Genes: PST_RS13675

4. glycogen synthase (ADPGlc) (GLCS1), EC 2.4.1.21
   ADP alpha-D-glucoside(2-) => ADP + Glycogen + proton  (cytoplasm)
   Genes: PST_RS10805

5. glycogen phosphorylase (GLCP)
   Glycogen + hydrogenphosphate => D-Glucose 1-phosphate  (cytoplasm)
   Genes: PST_RS01685 or PST_RS09760

6. maltose-6-phosphate hydrolase (MALT6PH), EC 3.2.1.122
   Water + Maltose 6-phosphate => D-Glucose 6-phosphate + D-glucose  (cytoplasm)

7. alpha,alpha-trehalose-phosphate synthase (UDP-forming) (TRE6PS), EC 2.4.1.15
   D-Glucose 6-phosphate + UDPglucose => proton + alpha,alpha-Trehalose 6-phosphate + UDP  (cytoplasm)
   Genes: PST_RS16235

8. trehalose-phosphatase (TRE6PP), EC 3.1.3.12
   Water + alpha,alpha-Trehalose 6-phosphate => hydrogenphosphate + Trehalose  (cytoplasm)
   Genes: PST_RS16240

9. maltose trehalose isomerase (MTI), EC 5.4.99.16
   Trehalose <=> Maltose  (cytoplasm)
   Genes: PST_RS10885 or PST_RS02525 or PST_RS00180

10. Amylomaltase (maltotriose) (AMALT1), EC 2.4.1.25
   Maltose + maltotriose => D-glucose + Maltotetraose  (cytoplasm)
   Genes: PST_RS10815

11. Amylomaltase (maltotetraose) (AMALT2), EC 2.4.1.25
   Maltose + Maltotetraose => D-glucose + maltopentaose  (cytoplasm)
   Genes: PST_RS10815

12. Amylomaltase (maltopentaose) (AMALT3), EC 2.4.1.25
   Maltose + maltopentaose => D-glucose + Maltohexaose  (cytoplasm)
   Genes: PST_RS10815

13. Amylomaltase (maltohexaose) (AMALT4), EC 2.4.1.25
   Maltose + Maltohexaose => D-glucose + maltoheptaose  (cytoplasm)
   Genes: PST_RS10815

14. Alpha-Glucosidase (MALT), EC 3.2.1.20
   Water + Maltose => 2 D-glucose  (cytoplasm)
   Genes: PST_RS02530 or PST_RS14860 or PST_RS17335

15. maltose O-acetyltransferase (MALTATr), EC 2.3.1.79
   Acetyl-CoA + Maltose <=> Acetyl-maltose + Coenzyme A  (cytoplasm)
   Genes: PST_RS17340